Pathway: Peptidoglycan biosynthesis - Listeria monocytogenes Finland 1998
KEGG pathway lms00550
Organism: Listeria monocytogenes Finland 1998 (Prokaryotes > Bacteria > Bacilli > Listeria)
Derived from the reference map by orthology, which does not show that the pathway is active here.
Class: Metabolism > Glycan biosynthesis and metabolism

Reactions
UDP-N-acetyl-alpha-D-glucosamine => UDP-N-acetyl-3-(1-carboxyvinyl)-D-glucosamine. Phosphoenolpyruvate + UDP-N-acetyl-alpha-D-glucosamine <=> UDP-N-acetyl-3-(1-carboxyvinyl)-D-glucosamine + Orthophosphate (R00660, EC 2.5.1.7). Catalysed by UDP-N-acetylglucosamine 1-carboxyvinyltransferase: LMLG_1879, LMLG_2761.
UDP-N-acetyl-3-(1-carboxyvinyl)-D-glucosamine => UDP-N-acetylmuramate. UDP-N-acetylmuramate + NAD+ <=> UDP-N-acetyl-3-(1-carboxyvinyl)-D-glucosamine + NADH + H+ (R03191, EC 1.3.1.98). Catalysed by UDP-N-acetylmuramate dehydrogenase: LMLG_2977.
UDP-N-acetylmuramate => UDP-N-acetylmuramoyl-L-alanine. ATP + UDP-N-acetylmuramate + L-Alanine <=> ADP + Orthophosphate + UDP-N-acetylmuramoyl-L-alanine (R03193, EC 6.3.2.8). Catalysed by UDP-N-acetylmuramate--alanine ligase: LMLG_1126.
UDP-N-acetylmuramoyl-L-alanine => UDP-N-acetylmuramoyl-L-alanyl-D-glutamate. ATP + UDP-N-acetylmuramoyl-L-alanine + D-Glutamate <=> ADP + Orthophosphate + UDP-N-acetylmuramoyl-L-alanyl-D-glutamate (R02783, EC 6.3.2.9). Catalysed by UDP-N-acetylmuramoylalanine--D-glutamate ligase: LMLG_0394.
UDP-N-acetylmuramoyl-L-alanyl-gamma-D-glutamyl-L-lysine + D-Alanyl-D-alanine => UDPMurNAc(oyl-L-Ala-D-gamma-Glu-L-Lys-D-Ala-D-Ala). ATP + UDP-N-acetylmuramoyl-L-alanyl-gamma-D-glutamyl-L-lysine + D-Alanyl-D-alanine <=> ADP + Orthophosphate + UDPMurNAc(oyl-L-Ala-D-gamma-Glu-L-Lys-D-Ala-D-Ala) (R04573, EC 6.3.2.10). Catalysed by UDP-N-acetylmuramoyl-tripeptide--D-alanyl-D-alanine ligase: LMLG_1341.
UDPMurNAc(oyl-L-Ala-D-gamma-Glu-L-Lys-D-Ala-D-Ala) + di-trans,poly-cis-Undecaprenyl phosphate => MurAc(oyl-L-Ala-D-gamma-Glu-L-Lys-D-Ala-D-Ala)-diphospho-undecaprenol. UDPMurNAc(oyl-L-Ala-D-gamma-Glu-L-Lys-D-Ala-D-Ala) + di-trans,poly-cis-Undecaprenyl phosphate <=> UMP + MurAc(oyl-L-Ala-D-gamma-Glu-L-Lys-D-Ala-D-Ala)-diphospho-undecaprenol (R05629, EC 2.7.8.13). Catalysed by phospho-N-acetylmuramoyl-pentapeptide-transferase: LMLG_0393.
MurAc(oyl-L-Ala-D-gamma-Glu-L-Lys-D-Ala-D-Ala)-diphospho-undecaprenol => Undecaprenyl-diphospho-N-acetylmuramoyl-(N-acetylglucosamine)-L-alanyl-gamma-D-glutamyl-L-lysyl-D-alanyl-D-alanine. MurAc(oyl-L-Ala-D-gamma-Glu-L-Lys-D-Ala-D-Ala)-diphospho-undecaprenol + UDP-N-acetyl-alpha-D-glucosamine <=> Undecaprenyl-diphospho-N-acetylmuramoyl-(N-acetylglucosamine)-L-alanyl-gamma-D-glutamyl-L-lysyl-D-alanyl-D-alanine + UDP (R05662, EC 2.4.1.227). Catalysed by UDP-N-acetylglucosamine--N-acetylmuramyl-(pentapeptide) pyrophosphoryl-undecaprenol N-acetylglucosamine transferase: LMLG_0395.
UDP-N-acetylmuramoyl-L-alanyl-D-glutamate => UDP-N-acetylmuramoyl-L-alanyl-gamma-D-glutamyl-meso-2,6-diaminopimelate. ATP + UDP-N-acetylmuramoyl-L-alanyl-D-glutamate + meso-2,6-Diaminoheptanedioate <=> ADP + Orthophosphate + UDP-N-acetylmuramoyl-L-alanyl-gamma-D-glutamyl-meso-2,6-diaminopimelate (R02788, EC 6.3.2.13). Catalysed by UDP-N-acetylmuramoyl-L-alanyl-D-glutamate--2,6-diaminopimelate ligase: LMLG_0392.
UDP-N-acetylmuramoyl-L-alanyl-gamma-D-glutamyl-meso-2,6-diaminopimelate + D-Alanyl-D-alanine => UDP-N-acetylmuramoyl-L-alanyl-D-glutamyl-6-carboxy-L-lysyl-D-alanyl-D-alanine. ATP + UDP-N-acetylmuramoyl-L-alanyl-gamma-D-glutamyl-meso-2,6-diaminopimelate + D-Alanyl-D-alanine <=> ADP + Orthophosphate + UDP-N-acetylmuramoyl-L-alanyl-D-glutamyl-6-carboxy-L-lysyl-D-alanyl-D-alanine (R04617, EC 6.3.2.10). Catalysed by UDP-N-acetylmuramoyl-tripeptide--D-alanyl-D-alanine ligase: LMLG_1341.
UDP-N-acetylmuramoyl-L-alanyl-D-glutamyl-6-carboxy-L-lysyl-D-alanyl-D-alanine + di-trans,poly-cis-Undecaprenyl phosphate => Undecaprenyl-diphospho-N-acetylmuramoyl-L-alanyl-D-glutamyl-meso-2,6-diaminopimeloyl-D-alanyl-D-alanine. UDP-N-acetylmuramoyl-L-alanyl-D-glutamyl-6-carboxy-L-lysyl-D-alanyl-D-alanine + di-trans,poly-cis-Undecaprenyl phosphate <=> UMP + Undecaprenyl-diphospho-N-acetylmuramoyl-L-alanyl-D-glutamyl-meso-2,6-diaminopimeloyl-D-alanyl-D-alanine (R05630, EC 2.7.8.13). Catalysed by phospho-N-acetylmuramoyl-pentapeptide-transferase: LMLG_0393.
Undecaprenyl-diphospho-N-acetylmuramoyl-L-alanyl-D-glutamyl-meso-2,6-diaminopimeloyl-D-alanyl-D-alanine => Undecaprenyl-diphospho-N-acetylmuramoyl-(N-acetylglucosamine)-L-alanyl-D-glutamyl-meso-2,6-diaminopimeloyl-D-alanyl-D-alanine. Undecaprenyl-diphospho-N-acetylmuramoyl-L-alanyl-D-glutamyl-meso-2,6-diaminopimeloyl-D-alanyl-D-alanine + UDP-N-acetyl-alpha-D-glucosamine <=> Undecaprenyl-diphospho-N-acetylmuramoyl-(N-acetylglucosamine)-L-alanyl-D-glutamyl-meso-2,6-diaminopimeloyl-D-alanyl-D-alanine + UDP (R05032, EC 2.4.1.227). Catalysed by UDP-N-acetylglucosamine--N-acetylmuramyl-(pentapeptide) pyrophosphoryl-undecaprenol N-acetylglucosamine transferase: LMLG_0395.
UDP-N-acetyl-3-(1-carboxyvinyl)-D-glucosamine => UDP-N-acetylmuramate. UDP-N-acetylmuramate + NADP+ <=> UDP-N-acetyl-3-(1-carboxyvinyl)-D-glucosamine + NADPH + H+ (R03192, EC 1.3.1.98). Catalysed by UDP-N-acetylmuramate dehydrogenase: LMLG_2977.
D-Alanine <=> D-Alanyl-D-alanine. ATP + 2 D-Alanine <=> ADP + Orthophosphate + D-Alanyl-D-alanine (R01150, EC 6.3.2.4). Catalysed by D-alanine-D-alanine ligase: LMLG_2462.
di-trans,poly-cis-Undecaprenol => di-trans,poly-cis-Undecaprenyl phosphate. ATP + di-trans,poly-cis-Undecaprenol <=> ADP + di-trans,poly-cis-Undecaprenyl phosphate (R05626, EC 2.7.1.66). Catalysed by undecaprenol kinase: LMLG_2565.
trans,trans-Farnesyl diphosphate => di-trans,poly-cis-Undecaprenyl diphosphate. trans,trans-Farnesyl diphosphate + 8 Isopentenyl diphosphate <=> di-trans,poly-cis-Undecaprenyl diphosphate + 8 Diphosphate (R06447, EC 2.5.1.31). Catalysed by undecaprenyl diphosphate synthase: LMLG_1897.

Other genes on the map
LMLG_2264: penicillin-binding protein [K05366; EC 2.4.99.28, 3.4.16.4]
LMLG_0887: penicillin-binding protein [K12555; EC 2.4.99.28, 3.4.16.4]
LMLG_2314: cell division protein [K03588; EC 2.4.99.28]
LMLG_2144: rod shape-determining protein RodA [K05837; EC 2.4.99.28]
LMLG_2145: rod shape-determining protein RodA [K05837; EC 2.4.99.28]
LMLG_0391: penicillin-binding protein 2B [K08724]
LMLG_1686: penicillin-binding protein [K21465]
LMLG_0271: D-alanyl-D-alanine carboxypeptidase [K07258; EC 3.4.16.4]
LMLG_2097: conserved hypothetical protein [K07260; EC 3.4.17.14]
